A KEGG organism pathway
Organism: Streptomyces noursei NK660 (Prokaryotes > Bacteria > Actinomycetota > Streptomyces)
The steps and any description are KEGG's general ones. This genome's genes are matched to them by orthology.

## Genes
DC74_7120: Ku70/Ku80 protein [K10979]
DC74_1747: Ku70/Ku80 protein [K10979]
DC74_7121: DNA ligase [K01971; EC 6.5.1.1]
DC74_6447: putative ATP-dependent DNA ligase [K01971; EC 6.5.1.1]

This pathway is Non-homologous end-joining - Streptomyces noursei NK660.
KEGG pathway salu03450
Class: Genetic Information Processing > Replication and repair
